A KEGG organism pathway
Organism: Providencia stuartii BE2467 (Prokaryotes > Bacteria > Enterobacteria > Providencia)
Genes are placed on KEGG's reference pathway by orthology. The organism may not use every step.
Only part of this genome's gene assignments is listed here.

## Reactions
Acetyl-CoA => Malonyl-CoA. ATP + Acetyl-CoA + HCO3- <=> ADP + Orthophosphate + Malonyl-CoA (R00742, EC 6.4.1.2). Catalysed by acetyl-CoA/propionyl-CoA/long-chain acyl-CoA carboxylase, biotin carboxylase, biotin carboxyl carrier protein: BGK56_05335.
Malonyl-CoA + Acyl-carrier protein => Malonyl-[acyl-carrier protein]. Malonyl-CoA + Acyl-carrier protein <=> CoA + Malonyl-[acyl-carrier protein] (R01626, EC 2.3.1.39). Catalysed by [acyl-carrier-protein] S-malonyltransferase: BGK56_05010.
Very-long-chain acyl-CoA => Very-long-chain alpha-carboxyacyl-CoA. ATP + Very-long-chain acyl-CoA + HCO3- <=> ADP + Orthophosphate + Very-long-chain alpha-carboxyacyl-CoA (R13256, EC 6.4.1.-). Catalysed by acetyl-CoA/propionyl-CoA/long-chain acyl-CoA carboxylase, biotin carboxylase, biotin carboxyl carrier protein: BGK56_05335.
Apo-[acyl-carrier protein] => Acyl-carrier protein. CoA + Apo-[acyl-carrier protein] <=> Adenosine 3',5'-bisphosphate + Acyl-carrier protein (R01625, EC 2.7.8.7). Catalysed by holo-[acyl-carrier protein] synthase: acpS (BGK56_06465).

This pathway is Mycolic acid biosynthesis - Providencia stuartii BE2467.
KEGG pathway psta00074
Class: Metabolism > Lipid metabolism
